Purine metabolism (De novo) in an organism or community that the file does not name
Subsystem of SRR9205807.asm1 (Gibbons-Lab/2021_microbiome_course_data), a genome-scale metabolic model of an organism or community that the file does not name. It holds 3 reactions and 4 genes.
The model file names no subsystems; reactions are grouped by the subsystem or pathway that their identifiers have in BiGG, VMH, KEGG or MetaCyc, so a group may be only a fragment of its pathway.

reaction | equation | compartment | EC | gene rule | PMID
PPRGL: Phosphoribosylamine---glycine ligase | ATP + Glycine + 5-Phospho-beta-D-ribosylamine <-> ADP + N1-(5-Phospho-D-ribosyl)glycinamide + H+ + Phosphate | cytosol | 6.3.4.13 | k141_12_14 | -
PRFGCL: Phosphoribosylformylglycinamidine cyclo-ligase | ATP + 2-(Formamido)-N1-(5-phospho-D-ribosyl)acetamidine -> ADP + 5-amino-1-(5-phospho-D-ribosyl)imidazole + Phosphate + H+ | cytosol | 6.3.3.1 | k141_12_17 | -
AIRC1: Phosphoribosylaminoimidazole carboxylase  ATP dependent | 5-amino-1-(5-phospho-D-ribosyl)imidazole + ATP + CO2 + H2O -> 5-amino-1-(5-phospho-D-ribosyl)imidazole-4-carboxylate + ADP + 2 H+ + Phosphate | cytosol | - | k141_12_21 and k141_12_22 | -

Genes: k141_12_21, k141_12_22, k141_12_14, k141_12_17